One subsystem of Reduced_model_CF_ZeLa_P4_Bio146 (LewisLabUCSD/iCHO3K), a genome-scale metabolic model of an organism or community that the file does not name: 9 reactions and 28 genes.

1. Core 2 acetylglucosaminyltransferase, Golgi apparatus, EC 2.4.1.102
   udp-n-acetyl-d-glucosamine + t antigen (core 1) -> proton + udp c9h11n2o12p2 + core2 g  (Golgi apparatus)
   Genes: Gcnt1 or Gcnt3 or Gcnt4

2. Core 3 beta-GlcNAc-transferase, Golgi apparatus, EC 2.4.1.147
   udp-n-acetyl-d-glucosamine + tn antigen g -> proton + udp c9h11n2o12p2 + core3 g  (Golgi apparatus)
   Genes: B3gnt6

3. Core 4 beta6-GalNAc-transferase, Golgi apparatus, EC 2.4.1.148
   udp-n-acetyl-d-glucosamine + core3 g -> proton + udp c9h11n2o12p2 + core4 g  (Golgi apparatus)
   Genes: Gcnt3

4. Core 6 beta-GlcNAc-transferase A, Golgi apparatus
   udp-n-acetyl-d-glucosamine + tn antigen g -> proton + udp c9h11n2o12p2 + core6 g  (Golgi apparatus)
   Genes: Gcnt1

5. N-acetylgalactosamine 4-beta-galactosyltransferase, Golgi apparatus
   udpgalactose + core6 g -> proton + udp c9h11n2o12p2 + f1alpha  (Golgi apparatus)
   Genes: B4galt5

6. GalNAc transferase, Golgi apparatus
   udp-n-acetyl-d-galactosamine + protein-linked serine or threonine residue (o-glycosylation site) -> proton + udp c9h11n2o12p2 + tn antigen g  (Golgi apparatus)
   Genes: Galnt6 or Galnt1 or Galnt2 or Galnt13 or Galnt8 or Galnt7 or Galnt15 or Galnt3 or Galnt9 or Galnt10 or Galnt5 or Galnt11 or Galnt12 or LOC100765247 or Galnt14 or Galnt18 or Galnt16 or Galnt17 or Galntl6

7. N-acetylgalactosamine 3-beta-galactosyltransferase, Golgi apparatus, EC 2.4.1.122
   udpgalactose + tn antigen g -> proton + udp c9h11n2o12p2 + t antigen (core 1)  (Golgi apparatus)
   Genes: C1galt1

8. GlcNAc transferase, Golgi apparatus
   udp-n-acetyl-d-glucosamine + protein-linked serine or threonine residue (o-glycosylation site) -> proton + udp c9h11n2o12p2 + bigg id not found in bigg  (Golgi apparatus)
   Genes: Eogt or Ogt

9. O-GlcNAcase
   h2o + bigg id not found in bigg -> protein-linked serine or threonine residue (o-glycosylation site) + n-acetyl-d-glucosamine  (Golgi apparatus)
   Genes: Oga

Subsystem: O-GLYCAN SYNTHESIS